One subsystem of Lactobacillus plantarum strain E2C5 (Tjmoutinho/Lactobacillus), a genome-scale metabolic model of Lactiplantibacillus plantarum: 3 reactions and 1 gene.
The model file names no subsystems; reactions are grouped by the subsystem or pathway that their identifiers have in BiGG, VMH, KEGG or MetaCyc, so a group may be only a fragment of its pathway.

1. L-Isoleucine:2-oxoglutarate aminotransferase, EC 2.6.1.42
   2-Oxoglutarate + L-Isoleucine ⇌ L-Glutamate + 3MOP  (cytosol)
   Genes: 1590_._194_._peg_._3277

2. L-Valine:2-oxoglutarate aminotransferase, EC 2.6.1.42, 2.6.1.6
   2-Oxoglutarate + L-Valine ⇌ L-Glutamate + 3-Methyl-2-oxobutanoate  (cytosol)
   Genes: 1590_._194_._peg_._3277

3. L-Leucine:2-oxoglutarate aminotransferase, EC 2.6.1.42, 2.6.1.6, 2.6.1.67
   2-Oxoglutarate + L-Leucine ⇌ L-Glutamate + 4MOP  (cytosol)
   Genes: 1590_._194_._peg_._3277

Subsystem: Valine, leucine and isoleucine degradation